A KEGG organism pathway
Organism: Pengzhenrongella phosphoraccumulans (Prokaryotes > Bacteria > Actinomycetota > Pengzhenrongella) (part 1 of 6)
Projected from a reference pathway through KEGG orthologs, so not all of it need apply to this organism.

## Reaction sequence 1
Step 1: 5-Phospho-alpha-D-ribose 1-diphosphate + L-Glutamine <=> 5-Phosphoribosylamine. 5-Phosphoribosylamine + Diphosphate + L-Glutamate <=> L-Glutamine + 5-Phospho-alpha-D-ribose 1-diphosphate + H2O (R01072, EC 2.4.2.14). Catalysed by amidophosphoribosyltransferase: purF (VTA80_07755).
Step 2: 5-Phosphoribosylamine <=> 5'-Phosphoribosylglycinamide. ATP + 5-Phosphoribosylamine + Glycine <=> ADP + Orthophosphate + 5'-Phosphoribosylglycinamide (R04144, EC 6.3.4.13). Catalysed by phosphoribosylamine---glycine ligase: purD (VTA80_07915).
Step 3: 5'-Phosphoribosylglycinamide <=> 5'-Phosphoribosyl-N-formylglycinamide. 10-Formyltetrahydrofolate + 5'-Phosphoribosylglycinamide <=> Tetrahydrofolate + 5'-Phosphoribosyl-N-formylglycinamide (R04325, EC 2.1.2.2). Catalysed by phosphoribosylglycinamide formyltransferase 1: purN (VTA80_12845). Alternatively: Formate + ATP + 5'-Phosphoribosylglycinamide <=> ADP + Orthophosphate + 5'-Phosphoribosyl-N-formylglycinamide (R06974, EC 6.3.1.21). Catalysed by phosphoribosylglycinamide formyltransferase 2: purT (VTA80_13605).
Step 4: 5'-Phosphoribosyl-N-formylglycinamide <=> 2-(Formamido)-N1-(5'-phosphoribosyl)acetamidine. ATP + 5'-Phosphoribosyl-N-formylglycinamide + L-Glutamine + H2O <=> ADP + Orthophosphate + 2-(Formamido)-N1-(5'-phosphoribosyl)acetamidine + L-Glutamate (R04463, EC 6.3.5.3). Catalysed by phosphoribosylformylglycinamidine synthase subunit PurS: purS (VTA80_07885); phosphoribosylformylglycinamidine synthase subunit PurQ / glutaminase: purQ (VTA80_07880); phosphoribosylformylglycinamidine synthase subunit PurL: purL (VTA80_07775).
Step 5: 2-(Formamido)-N1-(5'-phosphoribosyl)acetamidine <=> Aminoimidazole ribotide. ATP + 2-(Formamido)-N1-(5'-phosphoribosyl)acetamidine <=> ADP + Orthophosphate + Aminoimidazole ribotide (R04208, EC 6.3.3.1). Catalysed by phosphoribosylformylglycinamidine cyclo-ligase: purM (VTA80_07750).
Step 6: Aminoimidazole ribotide <=> 5-Carboxyamino-1-(5-phospho-D-ribosyl)imidazole. ATP + Aminoimidazole ribotide + HCO3- <=> ADP + Orthophosphate + 5-Carboxyamino-1-(5-phospho-D-ribosyl)imidazole (R07404, EC 6.3.4.18). Catalysed by 5-(carboxyamino)imidazole ribonucleotide synthase: VTA80_14030.
Step 7: 5-Carboxyamino-1-(5-phospho-D-ribosyl)imidazole <=> 1-(5-Phospho-D-ribosyl)-5-amino-4-imidazolecarboxylate (R07405, EC 5.4.99.18). Catalysed by 5-(carboxyamino)imidazole ribonucleotide mutase: purE (VTA80_14035).
Step 8: 1-(5-Phospho-D-ribosyl)-5-amino-4-imidazolecarboxylate <=> 1-(5'-Phosphoribosyl)-5-amino-4-(N-succinocarboxamide)-imidazole. ATP + 1-(5-Phospho-D-ribosyl)-5-amino-4-imidazolecarboxylate + L-Aspartate <=> ADP + Orthophosphate + 1-(5'-Phosphoribosyl)-5-amino-4-(N-succinocarboxamide)-imidazole (R04591, EC 6.3.2.6). Catalysed by phosphoribosylaminoimidazole-succinocarboxamide synthase: VTA80_07910.
Step 9: 1-(5'-Phosphoribosyl)-5-amino-4-(N-succinocarboxamide)-imidazole <=> 1-(5'-Phosphoribosyl)-5-amino-4-imidazolecarboxamide. 1-(5'-Phosphoribosyl)-5-amino-4-(N-succinocarboxamide)-imidazole <=> Fumarate + 1-(5'-Phosphoribosyl)-5-amino-4-imidazolecarboxamide (R04559, EC 4.3.2.2). Catalysed by adenylosuccinate lyase: purB (VTA80_09495).
Step 10: 1-(5'-Phosphoribosyl)-5-amino-4-imidazolecarboxamide <=> 1-(5'-Phosphoribosyl)-5-formamido-4-imidazolecarboxamide. 10-Formyltetrahydrofolate + 1-(5'-Phosphoribosyl)-5-amino-4-imidazolecarboxamide <=> Tetrahydrofolate + 1-(5'-Phosphoribosyl)-5-formamido-4-imidazolecarboxamide (R04560, EC 2.1.2.3). Catalysed by phosphoribosylaminoimidazolecarboxamide formyltransferase / IMP cyclohydrolase: purH (VTA80_12850).
Step 11: 1-(5'-Phosphoribosyl)-5-formamido-4-imidazolecarboxamide <=> IMP. IMP + H2O <=> 1-(5'-Phosphoribosyl)-5-formamido-4-imidazolecarboxamide (R01127, EC 3.5.4.10). Catalysed by phosphoribosylaminoimidazolecarboxamide formyltransferase / IMP cyclohydrolase: purH.

## Reaction sequence 2
Step 1: beta-D-Glucose 6-phosphate <=> D-Glucono-1,5-lactone 6-phosphate. beta-D-Glucose 6-phosphate + NADP+ <=> D-Glucono-1,5-lactone 6-phosphate + NADPH + H+ (R02736, EC 1.1.1.363, 1.1.1.49). Catalysed by glucose-6-phosphate 1-dehydrogenase: zwf (VTA80_00620). Alternatively: beta-D-Glucose 6-phosphate + NAD+ <=> D-Glucono-1,5-lactone 6-phosphate + NADH + H+ (R10907, EC 1.1.1.363). Catalysed by glucose-6-phosphate 1-dehydrogenase: zwf.
Step 2: D-Glucono-1,5-lactone 6-phosphate <=> 6-Phospho-D-gluconate. D-Glucono-1,5-lactone 6-phosphate + H2O <=> 6-Phospho-D-gluconate (R02035, EC 3.1.1.31). Catalysed by 6-phosphogluconolactonase: pgl (VTA80_00630).
Step 3: 6-Phospho-D-gluconate <=> D-Ribulose 5-phosphate. 6-Phospho-D-gluconate + NADP+ <=> D-Ribulose 5-phosphate + CO2 + NADPH + H+ (R01528, EC 1.1.1.44). Catalysed by 6-phosphogluconate dehydrogenase: gndA (VTA80_02175), gnd (VTA80_09200). Alternatively: 6-Phospho-D-gluconate + NAD+ <=> D-Ribulose 5-phosphate + CO2 + NADH + H+ (R10221, EC 1.1.1.343). Catalysed by 6-phosphogluconate dehydrogenase: gndA, gnd.
Step 4: D-Ribulose 5-phosphate <=> D-Xylulose 5-phosphate (R01529, EC 5.1.3.1). Catalysed by ribulose-phosphate 3-epimerase: rpe (VTA80_20960).
Step 5: From the product of step 3: D-Ribulose 5-phosphate <=> D-Ribose 5-phosphate. D-Ribose 5-phosphate <=> D-Ribulose 5-phosphate (R01056, EC 5.3.1.6). Catalysed by ribose 5-phosphate isomerase B: VTA80_13270, VTA80_16055.
Step 6: D-Ribose 5-phosphate + D-Xylulose 5-phosphate <=> Sedoheptulose 7-phosphate + D-Glyceraldehyde 3-phosphate. Sedoheptulose 7-phosphate + D-Glyceraldehyde 3-phosphate <=> D-Ribose 5-phosphate + D-Xylulose 5-phosphate (R01641, EC 2.2.1.1). Catalysed by transketolase: tkt (VTA80_00605).
Step 7: Sedoheptulose 7-phosphate + D-Glyceraldehyde 3-phosphate <=> D-Erythrose 4-phosphate + D-Fructose 6-phosphate (R08575, EC 2.2.1.2). Catalysed by transaldolase: tal (VTA80_00610).
Step 8: D-Erythrose 4-phosphate + D-Xylulose 5-phosphate <=> D-Fructose 6-phosphate + D-Glyceraldehyde 3-phosphate. D-Fructose 6-phosphate + D-Glyceraldehyde 3-phosphate <=> D-Erythrose 4-phosphate + D-Xylulose 5-phosphate (R01067, EC 2.2.1.1). Catalysed by transketolase: tkt.
Step 9: D-Fructose 6-phosphate <=> alpha-D-Glucose 6-phosphate. alpha-D-Glucose 6-phosphate <=> D-Fructose 6-phosphate (R13199, EC 5.3.1.9). Catalysed by glucose-6-phosphate isomerase: VTA80_00615, pgi (VTA80_10495).
Step 10: alpha-D-Glucose 6-phosphate <=> beta-D-Glucose 6-phosphate (R02739, EC 5.1.3.15, 5.3.1.9). Catalysed by glucose-6-phosphate 1-epimerase: VTA80_01715; glucose-6-phosphate isomerase: VTA80_00615, pgi.

## Reaction sequence 3
Step 1: Acetyl-CoA + Oxaloacetate <=> Citrate. Citrate + CoA <=> Acetyl-CoA + H2O + Oxaloacetate (R00351, EC 2.3.3.1, 2.3.3.5). Catalysed by citrate synthase: VTA80_05070; 2-methylcitrate synthase: VTA80_05430.
Step 2: Citrate <=> Isocitrate. Citrate <=> cis-Aconitate + H2O (R01325, EC 4.2.1.3). Catalysed by aconitate hydratase A / 2-methylisocitrate dehydratase: VTA80_02285. Then: Isocitrate <=> cis-Aconitate + H2O (R01900, EC 4.2.1.3). Catalysed by aconitate hydratase A / 2-methylisocitrate dehydratase: VTA80_02285. Alternatively: Citrate <=> Isocitrate (R01324, EC 4.2.1.3). Catalysed by aconitate hydratase A / 2-methylisocitrate dehydratase: VTA80_02285.
Step 3: Isocitrate <=> 2-Oxoglutarate. Isocitrate + NADP+ <=> Oxalosuccinate + NADPH + H+ (R01899, EC 1.1.1.42). Catalysed by isocitrate dehydrogenase: VTA80_12870. Then: Oxalosuccinate <=> 2-Oxoglutarate + CO2 (R00268, EC 1.1.1.42). Catalysed by isocitrate dehydrogenase: VTA80_12870. Alternatively: Isocitrate + NADP+ <=> 2-Oxoglutarate + CO2 + NADPH + H+ (R00267, EC 1.1.1.42). Catalysed by isocitrate dehydrogenase: VTA80_12870.
Step 4: 2-Oxoglutarate + Enzyme N6-(lipoyl)lysine => [Dihydrolipoyllysine-residue succinyltransferase] S-succinyldihydrolipoyllysine. 2-Oxoglutarate + Thiamin diphosphate <=> 3-Carboxy-1-hydroxypropyl-ThPP + CO2 (R00621, EC 1.2.4.2). Catalysed by multifunctional 2-oxoglutarate metabolism enzyme: VTA80_14630. Then: 3-Carboxy-1-hydroxypropyl-ThPP + Enzyme N6-(lipoyl)lysine <=> [Dihydrolipoyllysine-residue succinyltransferase] S-succinyldihydrolipoyllysine + Thiamin diphosphate (R03316, EC 1.2.4.2). Catalysed by multifunctional 2-oxoglutarate metabolism enzyme: VTA80_14630. Alternatively: 2-Oxoglutarate + Enzyme N6-(lipoyl)lysine <=> [Dihydrolipoyllysine-residue succinyltransferase] S-succinyldihydrolipoyllysine + CO2 (R01700, EC 1.2.4.2). Catalysed by multifunctional 2-oxoglutarate metabolism enzyme: VTA80_14630.
Step 5: [Dihydrolipoyllysine-residue succinyltransferase] S-succinyldihydrolipoyllysine => Succinyl-CoA + Enzyme N6-(dihydrolipoyl)lysine. Succinyl-CoA + Enzyme N6-(dihydrolipoyl)lysine <=> CoA + [Dihydrolipoyllysine-residue succinyltransferase] S-succinyldihydrolipoyllysine (R02570, EC 2.3.1.61). Catalysed by multifunctional 2-oxoglutarate metabolism enzyme: VTA80_14630.
Step 6: Enzyme N6-(dihydrolipoyl)lysine <=> Enzyme N6-(lipoyl)lysine. Enzyme N6-(dihydrolipoyl)lysine + NAD+ <=> Enzyme N6-(lipoyl)lysine + NADH + H+ (R07618, EC 1.8.1.4). Catalysed by dihydrolipoyl dehydrogenase: lpdA (VTA80_02645).
Step 7: Succinyl-CoA <=> Succinate. ATP + Succinate + CoA <=> ADP + Orthophosphate + Succinyl-CoA (R00405, EC 6.2.1.5). Catalysed by succinyl-CoA synthetase alpha subunit: sucD (VTA80_12830); succinyl-CoA synthetase beta subunit: sucC (VTA80_12825).
Step 8: Succinate <=> Fumarate. Quinone + Succinate <=> Hydroquinone + Fumarate (R02164, EC 1.3.5.1). Catalysed by succinate dehydrogenase flavoprotein subunit: sdhA (VTA80_04980); succinate dehydrogenase iron-sulfur subunit: VTA80_04985; succinate dehydrogenase cytochrome b subunit: sdhC (VTA80_04970), VTA80_13305, VTA80_13310; succinate dehydrogenase membrane anchor subunit: VTA80_04975.
Step 9: Fumarate <=> (S)-Malate. (S)-Malate <=> Fumarate + H2O (R01082, EC 4.2.1.2). Catalysed by fumarate hydratase, class II: VTA80_05305.
Step 10: (S)-Malate <=> Oxaloacetate. (S)-Malate + NAD+ <=> Oxaloacetate + NADH + H+ (R00342, EC 1.1.1.37). Catalysed by malate dehydrogenase: VTA80_12875, VTA80_21995.

## Reaction sequence 4
Step 1: Pyruvate <=> (S)-2-Acetolactate. (S)-2-Acetolactate + CO2 <=> 2 Pyruvate (R00226, EC 2.2.1.6). Catalysed by acetolactate synthase I/II/III large subunit: VTA80_04105; acetolactate synthase I/III small subunit: ilvN (VTA80_04100).
Step 2: (S)-2-Acetolactate <=> 3-Hydroxy-3-methyl-2-oxobutanoic acid (R05071, EC 1.1.1.86). Catalysed by ketol-acid reductoisomerase: ilvC (VTA80_04095).
Step 3: 3-Hydroxy-3-methyl-2-oxobutanoic acid => (R)-2,3-Dihydroxy-3-methylbutanoate. (R)-2,3-Dihydroxy-3-methylbutanoate + NADP+ <=> 3-Hydroxy-3-methyl-2-oxobutanoic acid + NADPH + H+ (R04440, EC 1.1.1.86). Catalysed by ketol-acid reductoisomerase: ilvC.
Alternative to steps 2-3: (S)-2-Acetolactate => (R)-2,3-Dihydroxy-3-methylbutanoate. (R)-2,3-Dihydroxy-3-methylbutanoate + NADP+ <=> (S)-2-Acetolactate + NADPH + H+ (R04439, EC 1.1.1.86). Catalysed by ketol-acid reductoisomerase: ilvC.
Step 4: (R)-2,3-Dihydroxy-3-methylbutanoate <=> 3-Methyl-2-oxobutanoic acid. (R)-2,3-Dihydroxy-3-methylbutanoate <=> 3-Methyl-2-oxobutanoic acid + H2O (R04441, EC 4.2.1.9). Catalysed by dihydroxy-acid dehydratase: ilvD (VTA80_01465), ilvD (VTA80_04125).
Step 5: 3-Methyl-2-oxobutanoic acid <=> L-Valine. L-Valine + 2-Oxoglutarate <=> 3-Methyl-2-oxobutanoic acid + L-Glutamate (R01214, EC 2.6.1.42). Catalysed by branched-chain amino acid aminotransferase: VTA80_04050, VTA80_19900.
Step 6: New starting compound: 2-Oxobutanoate <=> (S)-2-Aceto-2-hydroxybutanoate. Pyruvate + 2-Oxobutanoate <=> (S)-2-Aceto-2-hydroxybutanoate + CO2 (R08648, EC 2.2.1.6). Catalysed by acetolactate synthase I/II/III large subunit: VTA80_04105; acetolactate synthase I/III small subunit: ilvN.
Step 7: (S)-2-Aceto-2-hydroxybutanoate <=> (R)-3-Hydroxy-3-methyl-2-oxopentanoate (R05069, EC 1.1.1.86). Catalysed by ketol-acid reductoisomerase: ilvC.
Step 8: (R)-3-Hydroxy-3-methyl-2-oxopentanoate => (R)-2,3-Dihydroxy-3-methylpentanoate. (R)-2,3-Dihydroxy-3-methylpentanoate + NADP+ <=> (R)-3-Hydroxy-3-methyl-2-oxopentanoate + NADPH + H+ (R05068, EC 1.1.1.86). Catalysed by ketol-acid reductoisomerase: ilvC.
Step 9: (R)-2,3-Dihydroxy-3-methylpentanoate <=> (S)-3-Methyl-2-oxopentanoic acid. (R)-2,3-Dihydroxy-3-methylpentanoate <=> (S)-3-Methyl-2-oxopentanoic acid + H2O (R05070, EC 4.2.1.9). Catalysed by dihydroxy-acid dehydratase: ilvD.
Step 10: (S)-3-Methyl-2-oxopentanoic acid <=> L-Isoleucine. L-Isoleucine + 2-Oxoglutarate <=> (S)-3-Methyl-2-oxopentanoic acid + L-Glutamate (R02199, EC 2.6.1.42). Catalysed by branched-chain amino acid aminotransferase: VTA80_04050, VTA80_19900.

## Reaction sequence 5
Step 1: alpha-D-Glucose <=> alpha-D-Glucose 6-phosphate. ATP + alpha-D-Glucose <=> ADP + alpha-D-Glucose 6-phosphate (R01786, EC 2.7.1.2). Catalysed by glucokinase: VTA80_02480, VTA80_15760. Alternatively: Polyphosphate + alpha-D-Glucose <=> Polyphosphate + alpha-D-Glucose 6-phosphate (R02189, EC 2.7.1.63). Catalysed by polyphosphate glucokinase: VTA80_02935, VTA80_12475.
Step 2: alpha-D-Glucose 6-phosphate <=> D-Fructose 6-phosphate. Reaction R13199 (VTA80_00615, pgi), as in step 9 of reaction sequence 2.
Step 3: D-Fructose 6-phosphate <=> D-Fructose 1,6-bisphosphate. ATP + D-Fructose 6-phosphate <=> ADP + D-Fructose 1,6-bisphosphate (R00756, EC 2.7.1.11). Catalysed by ATP-dependent phosphofructokinase / diphosphate-dependent phosphofructokinase: VTA80_00740.
Step 4: D-Fructose 1,6-bisphosphate <=> Glycerone phosphate + D-Glyceraldehyde 3-phosphate (R01068, EC 4.1.2.13). Catalysed by fructose-bisphosphate aldolase, class II: fbaA (VTA80_07945), VTA80_13535.
Step 5: Glycerone phosphate <=> D-Glyceraldehyde 3-phosphate. D-Glyceraldehyde 3-phosphate <=> Glycerone phosphate (R01015, EC 5.3.1.1). Catalysed by triosephosphate isomerase (TIM): tpiA (VTA80_00645).
Step 6: D-Glyceraldehyde 3-phosphate <=> 3-Phospho-D-glyceroyl phosphate. D-Glyceraldehyde 3-phosphate + Orthophosphate + NAD+ <=> 3-Phospho-D-glyceroyl phosphate + NADH + H+ (R01061, EC 1.2.1.12). Catalysed by glyceraldehyde 3-phosphate dehydrogenase (phosphorylating): gap (VTA80_00655).
Step 7: 3-Phospho-D-glyceroyl phosphate <=> 3-Phospho-D-glycerate. ATP + 3-Phospho-D-glycerate <=> ADP + 3-Phospho-D-glyceroyl phosphate (R01512, EC 2.7.2.3). Catalysed by phosphoglycerate kinase: VTA80_00650.
Step 8: 3-Phospho-D-glycerate <=> 2-Phospho-D-glycerate. 2-Phospho-D-glycerate <=> 3-Phospho-D-glycerate (R01518, EC 5.4.2.11). Catalysed by 2,3-bisphosphoglycerate-dependent phosphoglycerate mutase: VTA80_06775.
Step 9: 2-Phospho-D-glycerate <=> Phosphoenolpyruvate. 2-Phospho-D-glycerate <=> Phosphoenolpyruvate + H2O (R00658, EC 4.2.1.11). Catalysed by enolase 1/2/3: eno (VTA80_05505), eno (VTA80_22465).
Step 10: Phosphoenolpyruvate <=> Pyruvate. ATP + Pyruvate <=> ADP + Phosphoenolpyruvate (R00200, EC 2.7.1.40). Catalysed by pyruvate kinase: pyk (VTA80_18640).

## Reaction sequence 6
Step 1: 5-Phospho-alpha-D-ribose 1-diphosphate <=> 1-(5-Phospho-D-ribosyl)-ATP. 1-(5-Phospho-D-ribosyl)-ATP + Diphosphate <=> ATP + 5-Phospho-alpha-D-ribose 1-diphosphate (R01071, EC 2.4.2.17). Catalysed by ATP phosphoribosyltransferase: hisG (VTA80_20925).
Step 2: 1-(5-Phospho-D-ribosyl)-ATP <=> Phosphoribosyl-AMP. 1-(5-Phospho-D-ribosyl)-ATP + H2O <=> Phosphoribosyl-AMP + Diphosphate (R04035, EC 3.6.1.31). Catalysed by phosphoribosyl-ATP pyrophosphohydrolase: VTA80_20930.
Step 3: Phosphoribosyl-AMP <=> 5-(5-Phospho-D-ribosylaminoformimino)-1-(5-phosphoribosyl)-imidazole-4-carboxamide. Phosphoribosyl-AMP + H2O <=> 5-(5-Phospho-D-ribosylaminoformimino)-1-(5-phosphoribosyl)-imidazole-4-carboxamide (R04037, EC 3.5.4.19). Catalysed by phosphoribosyl-AMP cyclohydrolase: hisI (VTA80_18580).
Step 4: 5-(5-Phospho-D-ribosylaminoformimino)-1-(5-phosphoribosyl)-imidazole-4-carboxamide <=> N-(5'-Phospho-D-1'-ribulosylformimino)-5-amino-1-(5''-phospho-D-ribosyl)-4-imidazolecarboxamide (R04640, EC 5.3.1.16). Catalysed by phosphoribosyl isomerase A: priA (VTA80_17960).
Step 5: N-(5'-Phospho-D-1'-ribulosylformimino)-5-amino-1-(5''-phospho-D-ribosyl)-4-imidazolecarboxamide <=> D-erythro-1-(Imidazol-4-yl)glycerol 3-phosphate. N-(5'-Phospho-D-1'-ribulosylformimino)-5-amino-1-(5''-phospho-D-ribosyl)-4-imidazolecarboxamide + L-Glutamine <=> D-erythro-1-(Imidazol-4-yl)glycerol 3-phosphate + 1-(5'-Phosphoribosyl)-5-amino-4-imidazolecarboxamide + L-Glutamate (R04558, EC 4.3.2.10). Catalysed by imidazole glycerol-phosphate synthase subunit HisF: hisF (VTA80_18550); imidazole glycerol-phosphate synthase subunit HisH: hisH (VTA80_17955).
Step 6: D-erythro-1-(Imidazol-4-yl)glycerol 3-phosphate <=> 3-(Imidazol-4-yl)-2-oxopropyl phosphate. D-erythro-1-(Imidazol-4-yl)glycerol 3-phosphate <=> 3-(Imidazol-4-yl)-2-oxopropyl phosphate + H2O (R03457, EC 4.2.1.19). Catalysed by imidazoleglycerol-phosphate dehydratase: hisB (VTA80_17945).
Step 7: 3-(Imidazol-4-yl)-2-oxopropyl phosphate <=> L-Histidinol phosphate. L-Histidinol phosphate + 2-Oxoglutarate <=> 3-(Imidazol-4-yl)-2-oxopropyl phosphate + L-Glutamate (R03243, EC 2.6.1.9). Catalysed by histidinol-phosphate aminotransferase: hisC (VTA80_09530).
Step 8: L-Histidinol phosphate <=> L-Histidinol. L-Histidinol phosphate + H2O <=> L-Histidinol + Orthophosphate (R03013, EC 3.1.3.15). Catalysed by histidinol-phosphatase: hisN (VTA80_14570).
Step 9: L-Histidinol <=> L-Histidinal. L-Histidinol + NAD+ <=> L-Histidinal + NADH + H+ (R03012, EC 1.1.1.23). Catalysed by histidinol dehydrogenase: hisD (VTA80_17905).
Step 10: L-Histidinal <=> L-Histidine. L-Histidinal + H2O + NAD+ <=> L-Histidine + NADH + H+ (R01163, EC 1.1.1.23). Catalysed by histidinol dehydrogenase: hisD.

## Reaction sequence 7
Step 1: L-Aspartate <=> 4-Phospho-L-aspartate. ATP + L-Aspartate <=> ADP + 4-Phospho-L-aspartate (R00480, EC 2.7.2.4). Catalysed by aspartate kinase: VTA80_11210.
Step 2: 4-Phospho-L-aspartate <=> L-Aspartate 4-semialdehyde. L-Aspartate 4-semialdehyde + Orthophosphate + NADP+ <=> 4-Phospho-L-aspartate + NADPH + H+ (R02291, EC 1.2.1.11). Catalysed by aspartate-semialdehyde dehydrogenase: VTA80_11215.
Step 3: L-Aspartate 4-semialdehyde <=> (2S,4S)-4-Hydroxy-2,3,4,5-tetrahydrodipicolinate. L-Aspartate 4-semialdehyde + Pyruvate <=> (2S,4S)-4-Hydroxy-2,3,4,5-tetrahydrodipicolinate + H2O (R10147, EC 4.3.3.7). Catalysed by 4-hydroxy-tetrahydrodipicolinate synthase: dapA (VTA80_17525).
Step 4: (2S,4S)-4-Hydroxy-2,3,4,5-tetrahydrodipicolinate <=> 2,3,4,5-Tetrahydrodipicolinate. 2,3,4,5-Tetrahydrodipicolinate + NAD+ + H2O <=> (2S,4S)-4-Hydroxy-2,3,4,5-tetrahydrodipicolinate + NADH + H+ (R04198, EC 1.17.1.8). Catalysed by 4-hydroxy-tetrahydrodipicolinate reductase: dapB (VTA80_17480). Alternatively: 2,3,4,5-Tetrahydrodipicolinate + NADP+ + H2O <=> (2S,4S)-4-Hydroxy-2,3,4,5-tetrahydrodipicolinate + NADPH + H+ (R04199, EC 1.17.1.8). Catalysed by 4-hydroxy-tetrahydrodipicolinate reductase: dapB.
Step 5: 2,3,4,5-Tetrahydrodipicolinate <=> N-Succinyl-2-L-amino-6-oxoheptanedioate. Succinyl-CoA + 2,3,4,5-Tetrahydrodipicolinate + H2O <=> CoA + N-Succinyl-2-L-amino-6-oxoheptanedioate (R04365, EC 2.3.1.117). Catalysed by 2,3,4,5-tetrahydropyridine-2,6-dicarboxylate N-succinyltransferase: dapD (VTA80_05060).
Step 6: N-Succinyl-2-L-amino-6-oxoheptanedioate <=> N-Succinyl-LL-2,6-diaminoheptanedioate. N-Succinyl-LL-2,6-diaminoheptanedioate + 2-Oxoglutarate <=> N-Succinyl-2-L-amino-6-oxoheptanedioate + L-Glutamate (R04475, EC 2.6.1.17). Catalysed by acetylornithine/N-succinyldiaminopimelate aminotransferase: VTA80_18075; N-succinyldiaminopimelate aminotransferase: VTA80_04820.
Step 7: N-Succinyl-LL-2,6-diaminoheptanedioate <=> LL-2,6-Diaminoheptanedioate. N-Succinyl-LL-2,6-diaminoheptanedioate + H2O <=> Succinate + LL-2,6-Diaminoheptanedioate (R02734, EC 3.5.1.18). Catalysed by succinyl-diaminopimelate desuccinylase: dapE (VTA80_05055).
Step 8: LL-2,6-Diaminoheptanedioate <=> meso-2,6-Diaminoheptanedioate (R02735, EC 5.1.1.7). Catalysed by diaminopimelate epimerase: dapF (VTA80_17645).
Step 9: meso-2,6-Diaminoheptanedioate <=> L-Lysine. meso-2,6-Diaminoheptanedioate <=> L-Lysine + CO2 (R00451, EC 4.1.1.20). Catalysed by diaminopimelate decarboxylase: lysA (VTA80_04590).

## Reaction sequence 8
Step 1: ADP <=> dADP. dADP + Thioredoxin disulfide + H2O <=> Thioredoxin + ADP (R02017, EC 1.17.4.1). Catalysed by ribonucleoside-diphosphate reductase alpha chain: nrdE (VTA80_10085), VTA80_20550; ribonucleoside-diphosphate reductase beta chain: nrdF (VTA80_10090).
Step 2: dADP <=> dATP. ATP + dADP <=> ADP + dATP (R01137, EC 2.7.4.6). Catalysed by nucleoside-diphosphate kinase: ndk (VTA80_17145).
Step 3: New starting compound: GDP <=> dGDP. dGDP + Thioredoxin disulfide + H2O <=> GDP + Thioredoxin (R02019, EC 1.17.4.1). Catalysed by ribonucleoside-diphosphate reductase alpha chain: nrdE, VTA80_20550; ribonucleoside-diphosphate reductase beta chain: nrdF.
Step 4: dGDP <=> dGTP. ATP + dGDP <=> ADP + dGTP (R01857, EC 2.7.4.6). Catalysed by nucleoside-diphosphate kinase: ndk.
Step 5: New starting compound: CDP <=> dCDP. dCDP + Thioredoxin disulfide + H2O <=> Thioredoxin + CDP (R02024, EC 1.17.4.1). Catalysed by ribonucleoside-diphosphate reductase alpha chain: nrdE, VTA80_20550; ribonucleoside-diphosphate reductase beta chain: nrdF.
Step 6: dCDP <=> dCTP. ATP + dCDP <=> ADP + dCTP (R02326, EC 2.7.4.6). Catalysed by nucleoside-diphosphate kinase: ndk.
Step 7: New starting compound: UDP <=> dUDP. dUDP + Thioredoxin disulfide + H2O <=> Thioredoxin + UDP (R02018, EC 1.17.4.1). Catalysed by ribonucleoside-diphosphate reductase alpha chain: nrdE, VTA80_20550; ribonucleoside-diphosphate reductase beta chain: nrdF.
Step 8: dUDP <=> dUTP. ATP + dUDP <=> ADP + dUTP (R02331, EC 2.7.4.6). Catalysed by nucleoside-diphosphate kinase: ndk.

## Reaction sequence 9
Step 1: D-Fructose 6-phosphate <=> D-Glucosamine 6-phosphate. L-Glutamine + D-Fructose 6-phosphate <=> L-Glutamate + D-Glucosamine 6-phosphate (R00768, EC 2.6.1.16). Catalysed by glutamine---fructose-6-phosphate transaminase (isomerizing): glmS (VTA80_12525).
Step 2: D-Glucosamine 6-phosphate <=> alpha-D-Glucosamine 1-phosphate. alpha-D-Glucosamine 1-phosphate <=> D-Glucosamine 6-phosphate (R02060, EC 5.4.2.10). Catalysed by phosphoglucosamine mutase: glmM (VTA80_12505).
Step 3: alpha-D-Glucosamine 1-phosphate <=> N-Acetyl-alpha-D-glucosamine 1-phosphate. Acetyl-CoA + alpha-D-Glucosamine 1-phosphate <=> CoA + N-Acetyl-alpha-D-glucosamine 1-phosphate (R05332, EC 2.3.1.157). Catalysed by bifunctional UDP-N-acetylglucosamine pyrophosphorylase / glucosamine-1-phosphate N-acetyltransferase: glmU (VTA80_05660).
Step 4: N-Acetyl-alpha-D-glucosamine 1-phosphate <=> UDP-N-acetyl-alpha-D-glucosamine. UTP + N-Acetyl-alpha-D-glucosamine 1-phosphate <=> Diphosphate + UDP-N-acetyl-alpha-D-glucosamine (R00416, EC 2.7.7.23). Catalysed by bifunctional UDP-N-acetylglucosamine pyrophosphorylase / glucosamine-1-phosphate N-acetyltransferase: glmU.
Step 5: UDP-N-acetyl-alpha-D-glucosamine <=> UDP-N-acetyl-3-(1-carboxyvinyl)-D-glucosamine. Phosphoenolpyruvate + UDP-N-acetyl-alpha-D-glucosamine <=> UDP-N-acetyl-3-(1-carboxyvinyl)-D-glucosamine + Orthophosphate (R00660, EC 2.5.1.7). Catalysed by UDP-N-acetylglucosamine 1-carboxyvinyltransferase: murA (VTA80_03885).
Step 6: UDP-N-acetyl-3-(1-carboxyvinyl)-D-glucosamine <=> UDP-N-acetylmuramate. UDP-N-acetylmuramate + NAD+ <=> UDP-N-acetyl-3-(1-carboxyvinyl)-D-glucosamine + NADH + H+ (R03191, EC 1.3.1.98). Catalysed by UDP-N-acetylmuramate dehydrogenase: VTA80_12180. Alternatively: UDP-N-acetylmuramate + NADP+ <=> UDP-N-acetyl-3-(1-carboxyvinyl)-D-glucosamine + NADPH + H+ (R03192, EC 1.3.1.98). Catalysed by UDP-N-acetylmuramate dehydrogenase: VTA80_12180.

## Reaction sequence 10 (genes listed for only part of it)
Step 1: Oxaloacetate + Propanoyl-CoA <=> 2-Methylcitrate. 2-Methylcitrate + CoA <=> Propanoyl-CoA + Oxaloacetate + H2O (R00931, EC 2.3.3.5). Catalysed by 2-methylcitrate synthase: VTA80_05430.
Step 2: 2-Methylcitrate <=> 2-Methyl-trans-aconitate. Reaction R11263. No gene is listed for this step.
Step 3: 2-Methyl-trans-aconitate <=> (Z)-But-2-ene-1,2,3-tricarboxylate. Reaction R11264. No gene is listed for this step.
Alternative to steps 2-3: 2-Methylcitrate <=> (Z)-But-2-ene-1,2,3-tricarboxylate. 2-Methylcitrate <=> (Z)-But-2-ene-1,2,3-tricarboxylate + H2O (R04424, EC 4.2.1.79). Catalysed by 2-methylcitrate dehydratase: VTA80_05440.
Step 4: (Z)-But-2-ene-1,2,3-tricarboxylate <=> (2S,3R)-3-Hydroxybutane-1,2,3-tricarboxylate. (2S,3R)-3-Hydroxybutane-1,2,3-tricarboxylate <=> (Z)-But-2-ene-1,2,3-tricarboxylate + H2O (R04425, EC 4.2.1.99). Catalysed by aconitate hydratase A / 2-methylisocitrate dehydratase: VTA80_02285.
Step 5: (2S,3R)-3-Hydroxybutane-1,2,3-tricarboxylate <=> Succinate. (2S,3R)-3-Hydroxybutane-1,2,3-tricarboxylate <=> Pyruvate + Succinate (R00409, EC 4.1.3.30). Catalysed by isocitrate/methylisocitrate lyase: aceA (VTA80_08515); methylisocitrate lyase: prpB (VTA80_05435).
Step 6: Succinate <=> Fumarate. Reaction R02164 (sdhA, VTA80_04985, sdhC, VTA80_13305, VTA80_13310, VTA80_04975), as in step 8 of reaction sequence 3.
Step 7: Fumarate <=> (S)-Malate. Reaction R01082 (VTA80_05305), as in step 9 of reaction sequence 3.
Step 8: (S)-Malate <=> Oxaloacetate. Reaction R00342 (VTA80_12875, VTA80_21995), as in step 10 of reaction sequence 3.

## Reaction sequence 11
Step 1: Acetyl-CoA + Oxaloacetate <=> Citrate. Reaction R00351 (VTA80_05070, VTA80_05430), as in step 1 of reaction sequence 3.
Step 2: Citrate <=> cis-Aconitate. Reaction R01325 (VTA80_02285), as in step 2 of reaction sequence 3.
Step 3: cis-Aconitate <=> Isocitrate. Reaction R01900 (VTA80_02285), as in step 2 of reaction sequence 3.
Step 4: Isocitrate <=> Glyoxylate. Isocitrate <=> Succinate + Glyoxylate (R00479, EC 4.1.3.1). Catalysed by isocitrate/methylisocitrate lyase: aceA.
Step 5: Acetyl-CoA + Glyoxylate <=> (S)-Malate. (S)-Malate + CoA <=> Acetyl-CoA + H2O + Glyoxylate (R00472, EC 2.3.3.9). Catalysed by malate synthase: aceB (VTA80_08510).
Step 6: (S)-Malate <=> Oxaloacetate. Reaction R00342 (VTA80_12875, VTA80_21995), as in step 10 of reaction sequence 3.

## Reaction sequence 12
Step 1: L-Aspartate <=> 4-Phospho-L-aspartate. Reaction R00480 (VTA80_11210), as in step 1 of reaction sequence 7.
Step 2: 4-Phospho-L-aspartate <=> L-Aspartate 4-semialdehyde. Reaction R02291 (VTA80_11215), as in step 2 of reaction sequence 7.
Step 3: L-Aspartate 4-semialdehyde <=> L-Homoserine. L-Homoserine + NAD+ <=> L-Aspartate 4-semialdehyde + NADH + H+ (R01773, EC 1.1.1.3). Catalysed by homoserine dehydrogenase: VTA80_04585. Alternatively: L-Homoserine + NADP+ <=> L-Aspartate 4-semialdehyde + NADPH + H+ (R01775, EC 1.1.1.3). Catalysed by homoserine dehydrogenase: VTA80_04585.
Step 4: L-Homoserine <=> O-Phospho-L-homoserine. ATP + L-Homoserine <=> ADP + O-Phospho-L-homoserine (R01771, EC 2.7.1.39). Catalysed by homoserine kinase: thrB (VTA80_04575).
Step 5: O-Phospho-L-homoserine <=> L-Threonine. O-Phospho-L-homoserine + H2O <=> L-Threonine + Orthophosphate (R01466, EC 4.2.3.1). Catalysed by threonine synthase: thrC (VTA80_04580).

## Reaction sequence 13
Step 1: UDP <=> dUDP. Reaction R02018 (nrdE, VTA80_20550, nrdF), as in step 7 of reaction sequence 8.
Step 2: dUDP <=> dUTP. Reaction R02331 (ndk), as in step 8 of reaction sequence 8.
Step 3: dUTP <=> dUMP. dUTP + H2O <=> dUMP + Diphosphate (R02100, EC 3.6.1.23). Catalysed by dUTP diphosphatase: dut (VTA80_02330).
Step 4: dUMP <=> dTMP. dUMP + 5,10-Methylenetetrahydrofolate <=> Dihydrofolate + dTMP (R02101, EC 2.1.1.45). Catalysed by thymidylate synthase: VTA80_17515.
Step 5: dTMP <=> dTDP. ATP + dTMP <=> ADP + dTDP (R02094, EC 2.7.4.9). Catalysed by dTMP kinase: tmk (VTA80_07245).
Step 6: dTDP <=> dTTP. ATP + dTDP <=> ADP + dTTP (R02093, EC 2.7.4.6). Catalysed by nucleoside-diphosphate kinase: ndk.

## Reaction sequence 14
Step 1: Ammonia <=> L-Glutamine. ATP + L-Glutamate + Ammonia <=> ADP + Orthophosphate + L-Glutamine (R00253, EC 6.3.1.2). Catalysed by glutamine synthetase: glnA (VTA80_02745), glnA (VTA80_02905).
Step 2: L-Glutamine <=> Carbamoyl phosphate. 2 ATP + L-Glutamine + HCO3- + H2O <=> 2 ADP + Orthophosphate + L-Glutamate + Carbamoyl phosphate (R00575, EC 6.3.5.5). Catalysed by carbamoyl-phosphate synthase large subunit: carB (VTA80_21020); carbamoyl-phosphate synthase small subunit: carA (VTA80_21025).
Step 3: Carbamoyl phosphate <=> L-Citrulline. Carbamoyl phosphate + L-Ornithine <=> Orthophosphate + L-Citrulline (R01398, EC 2.1.3.3). Catalysed by ornithine carbamoyltransferase: argF (VTA80_18080), argF (VTA80_21775).
Step 4: L-Citrulline <=> N-(L-Arginino)succinate. ATP + L-Citrulline + L-Aspartate <=> AMP + Diphosphate + N-(L-Arginino)succinate (R01954, EC 6.3.4.5). Catalysed by argininosuccinate synthase: VTA80_18090.
Step 5: N-(L-Arginino)succinate <=> L-Arginine. N-(L-Arginino)succinate <=> Fumarate + L-Arginine (R01086, EC 4.3.2.1). Catalysed by argininosuccinate lyase: argH (VTA80_18095).
Step 6: L-Arginine <=> CO2 + Ammonia. L-Arginine + 2 H2O <=> L-Ornithine + CO2 + 2 Ammonia (R13308, EC 3.5.3.27). Catalysed by arginine dihydrolase: VTA80_05935.

## Reaction sequence 15
Step 1: L-Glutamate <=> N-Acetyl-L-glutamate. Acetyl-CoA + L-Glutamate <=> CoA + N-Acetyl-L-glutamate (R00259, EC 2.3.1.1). Catalysed by amino-acid N-acetyltransferase: VTA80_11465; glutamate N-acetyltransferase / amino-acid N-acetyltransferase: argJ (VTA80_18065).
Step 2: N-Acetyl-L-glutamate <=> N-Acetyl-L-glutamate 5-phosphate. ATP + N-Acetyl-L-glutamate <=> ADP + N-Acetyl-L-glutamate 5-phosphate (R02649, EC 2.7.2.8). Catalysed by acetylglutamate kinase: argB (VTA80_18070).
Step 3: N-Acetyl-L-glutamate 5-phosphate <=> N-Acetyl-L-glutamate 5-semialdehyde. N-Acetyl-L-glutamate 5-semialdehyde + Orthophosphate + NADP+ <=> N-Acetyl-L-glutamate 5-phosphate + NADPH + H+ (R03443, EC 1.2.1.38). Catalysed by N-acetyl-gamma-glutamyl-phosphate reductase: argC (VTA80_18060).
Step 4: N-Acetyl-L-glutamate 5-semialdehyde <=> N-Acetylornithine. N-Acetylornithine + 2-Oxoglutarate <=> N-Acetyl-L-glutamate 5-semialdehyde + L-Glutamate (R02283, EC 2.6.1.11). Catalysed by acetylornithine/N-succinyldiaminopimelate aminotransferase: VTA80_18075.
Step 5: N-Acetylornithine <=> L-Ornithine. N-Acetylornithine + L-Glutamate <=> L-Ornithine + N-Acetyl-L-glutamate (R02282, EC 2.3.1.35). Catalysed by glutamate N-acetyltransferase / amino-acid N-acetyltransferase: argJ.

## Reaction sequence 16
Step 1: IMP <=> Xanthosine 5'-phosphate. IMP + NAD+ + H2O <=> Xanthosine 5'-phosphate + NADH + H+ (R01130, EC 1.1.1.205). Catalysed by IMP dehydrogenase: guaB (VTA80_12610), VTA80_12620.
Step 2: Xanthosine 5'-phosphate <=> GMP. ATP + Xanthosine 5'-phosphate + Ammonia <=> AMP + Diphosphate + GMP (R01230, EC 6.3.5.2). Catalysed by GMP synthase (glutamine-hydrolysing): VTA80_07155, guaA (VTA80_12705). Alternatively: ATP + Xanthosine 5'-phosphate + L-Glutamine + H2O <=> AMP + Diphosphate + GMP + L-Glutamate (R01231, EC 6.3.5.2). Catalysed by GMP synthase (glutamine-hydrolysing): VTA80_07155, guaA.
Step 3: GMP <=> GDP. ATP + GMP <=> ADP + GDP (R00332, EC 2.7.4.8). Catalysed by guanylate kinase: gmk (VTA80_21005).
Step 4: GDP <=> GTP. ATP + GDP <=> ADP + GTP (R00330, EC 2.7.4.6). Catalysed by nucleoside-diphosphate kinase: ndk.

## Reaction sequence 17
Step 1: UMP <=> UDP. ATP + UMP <=> ADP + UDP (R00158, EC 2.7.4.22). Catalysed by uridylate kinase: pyrH (VTA80_17265).
Step 2: UDP <=> UTP. ATP + UDP <=> ADP + UTP (R00156, EC 2.7.4.6). Catalysed by nucleoside-diphosphate kinase: ndk.
Step 3: UTP <=> CTP. ATP + UTP + Ammonia <=> ADP + Orthophosphate + CTP (R00571, EC 6.3.4.2). Catalysed by CTP synthase: VTA80_18185. Alternatively: ATP + UTP + L-Glutamine + H2O <=> ADP + Orthophosphate + CTP + L-Glutamate (R00573, EC 6.3.4.2). Catalysed by CTP synthase: VTA80_18185.
Step 4: CTP <=> CDP. ATP + CDP <=> ADP + CTP (R00570, EC 2.7.4.6). Catalysed by nucleoside-diphosphate kinase: ndk.

## Reaction sequence 18
Step 1: L-Aspartate <=> Iminoaspartate. L-Aspartate + Oxygen <=> Iminoaspartate + Hydrogen peroxide (R00481, EC 1.4.3.16). Catalysed by L-aspartate oxidase: VTA80_06850.
Step 2: Iminoaspartate <=> Quinolinate. Quinolinate + 2 H2O + Orthophosphate <=> Iminoaspartate + Glycerone phosphate (R04292, EC 2.5.1.72). Catalysed by quinolinate synthase: nadA (VTA80_02580).
Step 3: Quinolinate <=> Nicotinate D-ribonucleotide. Nicotinate D-ribonucleotide + Diphosphate + CO2 <=> Quinolinate + 5-Phospho-alpha-D-ribose 1-diphosphate (R03348, EC 2.4.2.19). Catalysed by nicotinate-nucleotide pyrophosphorylase (carboxylating): nadC (VTA80_06840).
Step 4: Nicotinate D-ribonucleotide <=> Deamino-NAD+. ATP + Nicotinate D-ribonucleotide <=> Diphosphate + Deamino-NAD+ (R03005, EC 2.7.7.18). Catalysed by nicotinate-nucleotide adenylyltransferase: nadD (VTA80_03720).
Step 5: Deamino-NAD+ <=> NAD+. ATP + Deamino-NAD+ + L-Glutamine + H2O <=> AMP + Diphosphate + NAD+ + L-Glutamate (R00257, EC 6.3.5.1). Catalysed by NAD+ synthase (glutamine-hydrolysing): VTA80_02910.

## Reaction sequence 19
Step 1: Pantothenate <=> D-4'-Phosphopantothenate. ATP + Pantothenate <=> ADP + D-4'-Phosphopantothenate (R03018, EC 2.7.1.33). Catalysed by type I pantothenate kinase: coaA (VTA80_12520).
Step 2: D-4'-Phosphopantothenate <=> (R)-4'-Phosphopantothenoyl-L-cysteine. CTP + D-4'-Phosphopantothenate + L-Cysteine <=> CMP + Diphosphate + (R)-4'-Phosphopantothenoyl-L-cysteine (R04231, EC 6.3.2.5). Catalysed by phosphopantothenoylcysteine decarboxylase / phosphopantothenate---cysteine ligase: VTA80_20995.
Step 3: (R)-4'-Phosphopantothenoyl-L-cysteine <=> Pantetheine 4'-phosphate. (R)-4'-Phosphopantothenoyl-L-cysteine <=> Pantetheine 4'-phosphate + CO2 (R03269, EC 4.1.1.36). Catalysed by phosphopantothenoylcysteine decarboxylase / phosphopantothenate---cysteine ligase: VTA80_20995.

This pathway is Metabolic pathways - Pengzhenrongella phosphoraccumulans.
KEGG pathway pphp01100
Class: Pathway map
